Galactose metabolism in an organism or community that the file does not name
Subsystem of SRR9205716.asm1 (Gibbons-Lab/2021_microbiome_course_data), a genome-scale metabolic model of an organism or community that the file does not name. It holds 5 reactions and 4 genes.
The model file names no subsystems; reactions are grouped by the subsystem or pathway that their identifiers have in BiGG, VMH, KEGG or MetaCyc, so a group may be only a fragment of its pathway.

- D-Galactose 6-phosphate <=> D-Tagatose 6-phosphate in the cytosol. Galactose-6-phosphate isomerase, no gene assigned.
- CTP + D-Tagatose 6-phosphate => CDP + H+ + D-Tagatose 1,6-biphosphate in the cytosol. CT6PT, encoded by k141_37_128.
- D-Tagatose 6-phosphate + UTP => H+ + D-Tagatose 1,6-biphosphate + UDP in the cytosol. UT6PT, encoded by k141_37_128.
- Beta D-Galactose => D-Galactose in the cytosol. Aldose 1-epimerase (galactose) (EC 5.1.3.3), encoded by k141_108_71 or k141_29_74.
- H2O + Raffinose => D-Galactose + Sucrose in the cytosol. Raffinose galactohydrolase (EC 3.2.1.22), encoded by k141_35_147.